Model Exported from COBRA Toolbox (emilpaulitz/PCM): MetaCyc:nitrogen remobilization from senescing leaves
Organism: an organism or community that the file does not name
4 reactions and 17 genes.

- Adenosine 5-triphosphate + Orthophosphate + Pyruvate => Diphosphate, Pyrophosphate + Adenosine 5-monophosphate + Phosphoenolpyruvate + H+, proton in the chloroplast. ATP:pyruvate,phosphate phosphotransferase (EC 2.7.9.1), encoded by lcl_NC_052392.1_prot_XP_008795092.2_2602.
- alpha-Ketoglutarate, 2-Oxoglutarate + Glutamine + 2 H+, proton + 2 Reduced ferredoxin => 2 Glutamate + 2 Oxidized ferredoxin in the chloroplast. L-glutamate:ferredoxin oxidoreductase (transaminating) (EC 1.4.7.1), encoded by LOC103701654 or lcl_NC_052402.1_prot_XP_038987133.1_229 or lcl_NC_052404.1_prot_XP_008782023.1_353.
- H2O, water + [FA0705] CoA 2:0 [Acetyl coenzyme A] + Oxaloacetate => CoA + H+, proton + Citrate in the chloroplast. acetyl-CoA:oxaloacetate C-acetyltransferase (thioester-hydrolysing) (EC 2.3.3.1, 2.3.3.3, 2.3.3.5, 2.3.3.16), encoded by lcl_NC_052392.1_prot_XP_008805457.1_1325 or lcl_NC_052392.1_prot_XP_008805458.1_1326 or lcl_NC_052392.1_prot_XP_038983972.1_1327 or lcl_NC_052398.1_prot_XP_008782846.2_612 or lcl_NC_052398.1_prot_XP_008782847.2_615 or lcl_NC_052398.1_prot_XP_008782848.2_613 or lcl_NC_052398.1_prot_XP_008782849.2_614 or lcl_NC_052398.1_prot_XP_026658477.2_616.
- Citrate <=> H2O, water + cis-Aconitate in the chloroplast. citrate hydro-lyase (cis-aconitate-forming) (EC 4.2.1.3), encoded by LOC103703821 or LOC103717623 or lcl_NC_052393.1_prot_XP_008800034.2_2525 or lcl_NC_052395.1_prot_XP_008804304.2_1987 or lcl_NC_052396.1_prot_XP_038982773.1_1269.